0349f526-7816-4a7d-9967-1f75dd9ff00a (blhansen/GEM_method_review): Fatty acid oxidation (part 1 of 2)
Organism: an organism or community that the file does not name
253 reactions and 41 genes.
The model file names no subsystems; reactions are grouped by the subsystem or pathway that their identifiers have in BiGG, VMH, KEGG or MetaCyc, so a group may be only a fragment of its pathway.

1. Palmitoyl-CoA:oxygen 2-oxidoreductase Fatty acid metabolism EC:1.3.3.6 EC:1.3.99.3 (r0310)
   palmitoyl-CoA(4-) + coenzyme Q10 -> (E)-hexadec-2-enoyl-CoA(4-) + ubiquinol-10  (mitochondrion)
   Genes: HGNC:119 or HGNC:121 or HGNC:88 or HGNC:89 or HGNC:92

2. fatty acid beta oxidation(C16:1-->C14:1)m (FAOXC161C141m)
   coenzyme A(4-) + FAD + water + (E)-hexadec-2-enoyl-CoA(4-) + NAD(1-) -> acetyl-CoA(4-) + FADH2(2-) + proton + NADH(2-) + 7-tetradecenoylcoa  (mitochondrion)
   Genes: HGNC:4801 and HGNC:4803 and HGNC:92

3. EC:2.3.1.16 (r1481)
   3-oxooleoyl-CoA + coenzyme A(4-) <-> palmitoleoyl-CoA(4-) + acetyl-CoA(4-) + 4 proton  (mitochondrion)
   Genes: HGNC:83 or (HGNC:4801 and HGNC:4803)

4. RE2912 (RE2912M)
   ATP(4-) + coenzyme A(4-) + palmitoleate <-> palmitoleoyl-CoA(4-) + AMP(2-) + diphosphate(3-)  (mitochondrion)
   Genes: HGNC:16496 or HGNC:16526 or HGNC:3569 or HGNC:3570 or HGNC:3571

5. RE1531 (RE1531M)
   3-oxolinoleoyl-CoA + coenzyme A(4-) <-> cis,cis-palmito-7,10-dienoyl-CoA + acetyl-CoA(4-)  (mitochondrion)
   Genes: HGNC:4801 or HGNC:4803 or HGNC:83

6. RE1517 (RE1517M)
   cis,cis-palmito-7,10-dienoyl-CoA + FAD <-> trans,cis,cis-2,7,10-hexadecatrienoyl-CoA + FADH2(2-)  (mitochondrion)
   Genes: HGNC:88

7. RE1522 (RE1522M)
   trans,cis,cis-2,7,10-hexadecatrienoyl-CoA + water <-> (3S)-3-hydroxy-cis,cis-palmito-7,10-dienoyl-CoA  (mitochondrion)
   Genes: HGNC:3151 or HGNC:3247 or HGNC:4801 or HGNC:4803

8. RE1525 (RE1525M)
   (3S)-3-hydroxy-cis,cis-palmito-7,10-dienoyl-CoA + NAD(1-) <-> 3-oxo-cis,cis-7,10-hexadecadienoyl-CoA + proton + NADH(2-)  (mitochondrion)
   Genes: HGNC:4799 or HGNC:4800 or (HGNC:4801 and HGNC:4803)

9. RE1532 (RE1532M)
   3-oxo-cis,cis-7,10-hexadecadienoyl-CoA + coenzyme A(4-) <-> cis,cis-myristo-5,8-dienoyl-CoA + acetyl-CoA(4-)  (mitochondrion)
   Genes: HGNC:4801 or HGNC:4803 or HGNC:83

10. RE2998 (RE2998M)
   cis,cis-myristo-5,8-dienoyl-CoA + dioxygen -> trans-2-cis,cis-5,8-tetradecatrienoyl-CoA + hydrogen peroxide  (mitochondrion)
   Genes: HGNC:119

11. RE1521 (RE1521M)
   trans-2-cis,cis-5,8-tetradecatrienoyl-CoA + water <-> 3(S)-hydroxy-5Z,8Z-tetradecadienoyl-CoA  (mitochondrion)
   Genes: HGNC:3151 or HGNC:3247 or HGNC:4801 or HGNC:4803

12. RE1526 (RE1526M)
   3(S)-hydroxy-5Z,8Z-tetradecadienoyl-CoA + NAD(1-) <-> 3-oxo-cis,cis-5,8-tetradecadienoyl-CoA + proton + NADH(2-)  (mitochondrion)
   Genes: HGNC:4799 or HGNC:4800 or (HGNC:4801 and HGNC:4803)

13. RE1533 (RE1533M)
   3-oxo-cis,cis-5,8-tetradecadienoyl-CoA + coenzyme A(4-) + 4 proton <-> (3Z,6Z)-dodecadienoyl-CoA + acetyl-CoA(4-)  (mitochondrion)
   Genes: HGNC:4801 or HGNC:4803 or HGNC:83

14. RE1573 (RE1573M)
   (3Z,6Z)-dodecadienoyl-CoA <-> (2-trans,6-cis)-dodeca-2,6-dienoyl-CoA  (mitochondrion)
   Genes: HGNC:14601 or HGNC:2703

15. RE1520 (RE1520M)
   water + (2-trans,6-cis)-dodeca-2,6-dienoyl-CoA <-> (3S)-3-hydroxydodec-cis-6-enoyl-CoA + 4 proton  (mitochondrion)
   Genes: HGNC:3151 or HGNC:3247 or HGNC:4801 or HGNC:4803

16. RE1527 (RE1527M)
   (3S)-3-hydroxydodec-cis-6-enoyl-CoA + NAD(1-) <-> 3-oxolaur-6-cis-enoyl-CoA + proton + NADH(2-)  (mitochondrion)
   Genes: HGNC:4799 or HGNC:4800 or (HGNC:4801 and HGNC:4803)

17. RE1534 (RE1534M)
   3-oxolaur-6-cis-enoyl-CoA + coenzyme A(4-) + 4 proton <-> acetyl-CoA(4-) + cis-dec-4-enoyl-CoA  (mitochondrion)
   Genes: HGNC:4801 or HGNC:4803 or HGNC:83

18. RE3006 (RE3006M)
   3-oxo-cis-8-tetradecenoyl-CoA + coenzyme A(4-) <-> cis-6-dodecenoyl-CoA + acetyl-CoA(4-)  (mitochondrion)
   Genes: HGNC:4801 or HGNC:4803 or HGNC:83

19. RE3189 (RE3189M)
   3-oxo-4(R),8-dimethyl-nonanoyl-CoA + coenzyme A(4-) <-> 2(R),6-dimethyl-heptanoyl-CoA + acetyl-CoA(4-)  (mitochondrion)
   Genes: HGNC:4801 or HGNC:4803 or HGNC:83

20. RE3191 (RE3191M)
   3-oxo-4-methyl-pentanoyl-CoA + coenzyme A(4-) <-> acetyl-CoA(4-) + isobutyryl-CoA(4-)  (mitochondrion)
   Genes: HGNC:4801 or HGNC:4803 or HGNC:83

21. RE3626 (RE3626M)
   cis-dec-4-enoyl-CoA + dioxygen -> (2-trans,4-cis)-deca-2,4-dienoyl-CoA + hydrogen peroxide  (mitochondrion)

22. reduction(C10:2-->C10:1)m (FAOXC102C101m)
   (2-trans,4-cis)-deca-2,4-dienoyl-CoA + NADPH(4-) -> trans-dec-3-enoyl-CoA(4-) + 3 proton + NADP(3-)  (mitochondrion)
   Genes: HGNC:2753

23. Beta oxidation fatty acid (FAOXC101_3Em)
   coenzyme A(4-) + trans-dec-3-enoyl-CoA(4-) + water + NAD(1-) -> acetyl-CoA(4-) + proton + NADH(2-) + octanoyl-CoA(4-)  (mitochondrion)
   Genes: (HGNC:14601 and HGNC:4801 and HGNC:4803) or (HGNC:2703 and HGNC:4801 and HGNC:4803)

24. RE3005 (RE3005M)
   (3S)-3-hydroxy-cis-8-tetradecenoyl-CoA + NAD(1-) <-> 3-oxo-cis-8-tetradecenoyl-CoA + proton + NADH(2-)  (mitochondrion)
   Genes: HGNC:3247 or HGNC:4799 or HGNC:4800 or HGNC:5213

25. RE3177 (RE3177M)
   3(S)-hydroxy-4(R),8-dimethyl-nonanoyl-CoA + NAD(1-) <-> 3-oxo-4(R),8-dimethyl-nonanoyl-CoA + proton + NADH(2-)  (mitochondrion)
   Genes: HGNC:3247 or HGNC:4799 or HGNC:4800 or HGNC:4801 or HGNC:4803 or HGNC:5213

26. RE3178 (RE3178M)
   3(S)-hydroxy-2(S),6-dimethyl-heptanoyl-CoA + NAD(1-) <-> 3-oxo-(2S)-methylisocapryloyl-CoA + proton + NADH(2-)  (mitochondrion)
   Genes: HGNC:3247 or HGNC:4799 or HGNC:4800 or HGNC:4801 or HGNC:4803 or HGNC:5213

27. RE3190 (RE3190M)
   3-oxo-(2S)-methylisocapryloyl-CoA + coenzyme A(4-) <-> 4-methyl-pentanoyl-CoA + propionyl-CoA(4-)  (mitochondrion)
   Genes: HGNC:4801 or HGNC:4803 or HGNC:83

28. RE3179 (RE3179M)
   3(S)-hydroxy-4-methyl-pentanoyl-CoA + NAD(1-) <-> 3-oxo-4-methyl-pentanoyl-CoA + proton + NADH(2-)  (mitochondrion)
   Genes: HGNC:3247 or HGNC:4799 or HGNC:4800 or HGNC:4801 or HGNC:4803 or HGNC:5213

29. EC:1.3.3.6 (r1448)
   4 proton + octanoyl-CoA(4-) + coenzyme Q10 -> trans-oct-2-enoyl-CoA + ubiquinol-10  (mitochondrion)
   Genes: HGNC:119 or HGNC:121

30. (S)-Hydroxyoctanoyl-CoA hydro-lyase Fatty acid elongation in mitochondria / Fatty acid metabolism EC:4.2.1.17 (r0731)
   trans-oct-2-enoyl-CoA + water -> (S)-3-hydroxyoctanoyl-CoA  (mitochondrion)
   Genes: HGNC:3151 and HGNC:3247 and HGNC:4801

31. (S)-Hydroxyoctanoyl-CoA:NAD+ oxidoreductase Fatty acid elongation in mitochondria / Fatty acid metabolism EC:1.1.1.211 (r0730)
   (S)-3-hydroxyoctanoyl-CoA + NAD(1-) -> 3-oxooctanoyl-CoA + proton + NADH(2-)  (mitochondrion)
   Genes: HGNC:4799 or (HGNC:4801 and HGNC:4803)

32. Hexanoyl-CoA:acetyl-CoA C-acyltransferase Fatty acid elongation in mitochondria / Fatty acid metabolism EC:2.3.1.16 (r0732)
   3-oxooctanoyl-CoA + coenzyme A(4-) -> acetyl-CoA(4-) + 4 proton + hexanoyl-CoA(4-)  (mitochondrion)
   Genes: (HGNC:4803 and HGNC:82) or (HGNC:4803 and HGNC:83)

33. EC:1.3.3.6 (r1450)
   4 proton + hexanoyl-CoA(4-) + coenzyme Q10 -> trans-hex-2-enoyl-CoA + ubiquinol-10  (mitochondrion)
   Genes: HGNC:119 or HGNC:121

34. (S)-Hydroxyhexanoyl-CoA hydro-lyase Fatty acid elongation in mitochondria / Fatty acid metabolism EC:4.2.1.17 (r0734)
   water + trans-hex-2-enoyl-CoA -> (S)-3-hydroxyhexanoyl-CoA  (mitochondrion)
   Genes: HGNC:3151 and HGNC:3247 and HGNC:4801

35. (S)-Hydroxyhexanoyl-CoA:NAD+ oxidoreductase Fatty acid elongation in mitochondria / Fatty acid metabolism EC:1.1.1.211 EC:1.1.1.35 (r0733)
   (S)-3-hydroxyhexanoyl-CoA + NAD(1-) -> 3-oxohexanoyl-CoA + proton + NADH(2-)  (mitochondrion)
   Genes: HGNC:4799 or (HGNC:4801 and HGNC:4803)

36. Acetyl-CoA:acetyl-CoA C-acetyltransferase Fatty acid elongation in mitochondria / Fatty acid metabolism EC:2.3.1.16 (r0287)
   3-oxohexanoyl-CoA + coenzyme A(4-) -> acetyl-CoA(4-) + butyryl-CoA(4-) + 4 proton  (mitochondrion)
   Genes: HGNC:83 or (HGNC:4801 and HGNC:4803)

37. Beta oxidation of med/long chain fatty acid (FAOXC4020m)
   butyryl-CoA(4-) + coenzyme A(4-) + FAD + water + NAD(1-) -> 2 acetyl-CoA(4-) + FADH2(2-) + proton + NADH(2-)  (mitochondrion)
   Genes: (HGNC:4801 and HGNC:4803 and HGNC:88) or (HGNC:4801 and HGNC:4803 and HGNC:89) or (HGNC:4801 and HGNC:4803 and HGNC:90)

38. RE1516 (RE1516M)
   FAD + linoleoyl-CoA <-> trans,cis,cis-2,9,12-octadecatrienoyl-CoA + FADH2(2-)  (mitochondrion)
   Genes: HGNC:88

39. RE1523 (RE1523M)
   trans,cis,cis-2,9,12-octadecatrienoyl-CoA + water <-> (3S)-3-hydroxylinoleoyl-CoA  (mitochondrion)
   Genes: HGNC:3151 or HGNC:3247 or HGNC:4801 or HGNC:4803

40. RE0512 (RE0512M)
   (3S)-3-hydroxylinoleoyl-CoA + NAD(1-) -> 3-oxolinoleoyl-CoA + proton + NADH(2-)  (mitochondrion)
   Genes: HGNC:3247 or HGNC:4799 or HGNC:4800 or HGNC:4801 or HGNC:4803 or HGNC:5213

41. hexanoyl(n-C6:0)-CoA transport (HEXCOAACBP)
   hexanoyl-CoA(4-) [mitochondrion] -> hexanoyl-CoA(4-) [cytoplasm]
   Genes: HGNC:2690

42. production of hexanoylcarnitine (C60CPT1)
   (R)-carnitine + hexanoyl-CoA(4-) <-> O-hexanoylcarnitine + coenzyme A(4-)  (cytoplasm)
   Genes: HGNC:18540 or HGNC:2328 or HGNC:2329

43. transport of hexanoyl carnitine into the extra cellular fluid (C6CRNe)
   O-hexanoylcarnitine [cytoplasm] -> O-hexanoylcarnitine [extracellular space]

44. fatty-acid--CoA ligase (FACOAL226)
   ATP(4-) + coenzyme A(4-) + (4Z,7Z,10Z,13Z,16Z,19Z)-docosahexaenoate <-> AMP(2-) + docosahexaenoyl-CoA(4-) + diphosphate(3-)  (cytoplasm)
   Genes: HGNC:3569

45. Palmitoyl-CoA:L-carnitine O-palmitoyltransferase Fatty acid metabolism EC:2.3.1.21 (r0431)
   (R)-carnitine + proton + malonyl-CoA(5-) <-> O-malonylcarnitine + coenzyme A(4-)  (cytoplasm)
   Genes: HGNC:2328 and HGNC:2330

46. EC:6.2.1.3 (r1254)
   ATP(4-) + coenzyme A(4-) + 4 FADH2(2-) + all-cis-octadeca-6,9,12,15-tetraenoic acid -> AMP(2-) + 4 FAD + diphosphate(3-) + stearoyl-CoA(4-)  (cytoplasm)
   Genes: HGNC:10996 or HGNC:16496 or HGNC:16526 or HGNC:24174 or HGNC:3569 or HGNC:3570 or HGNC:3571

47. production of 3-OHdecanoylcarnitinec (C10OHc)
   (S)-3-hydroxydecanoyl-CoA(4-) + (R)-carnitine <-> 3-hydroxydecanoylcarnitine + coenzyme A(4-)  (cytoplasm)
   Genes: HGNC:18540 or HGNC:2328 or HGNC:2329

48. transport of 3-hydroxydecanoyl carnitine into extra cellular space (DECCRNe)
   3-hydroxydecanoylcarnitine [cytoplasm] -> 3-hydroxydecanoylcarnitine [extracellular space]

49. production of 3-OHdodecanoylcarnitinec (C12OHc)
   (S)-3-hydroxylauroyl-CoA(4-) + (R)-carnitine <-> 3-hydroxydodecanoylcarnitine + coenzyme A(4-)  (cytoplasm)
   Genes: HGNC:18540 or HGNC:2328 or HGNC:2329

50. transport of 3-hydroxydodecanoyl carnitine into extra cellular space (DDCRNe)
   3-hydroxydodecanoylcarnitine [cytoplasm] -> 3-hydroxydodecanoylcarnitine [extracellular space]

51. production of 3-hydroxytetradecenoyl carnitine (C141OHc)
   3-hydroxy tetradecenoyl-7-coa + (R)-carnitine <-> 3-hydroxy tetradecenoyl-7-carnitine + coenzyme A(4-)  (cytoplasm)
   Genes: HGNC:18540 or HGNC:2328 or HGNC:2329

52. excretion of C14:1-OH (C141OHe)
   3-hydroxy tetradecenoyl-7-carnitine [cytoplasm] -> 3-hydroxy tetradecenoyl-7-carnitine [extracellular space]

53. production of 3-hydroxytetradeca dienoyl carnitine (C142OHc)
   3-hydroxy trans5,8tetradecadienoyl coa + (R)-carnitine <-> 3-hydroxy trans5,8tetradecadienoyl carnitine + coenzyme A(4-)  (cytoplasm)
   Genes: HGNC:18540 or HGNC:2328 or HGNC:2329

54. excretion of C14:2-OH (C142OHe)
   3-hydroxy trans5,8tetradecadienoyl carnitine [cytoplasm] -> 3-hydroxy trans5,8tetradecadienoyl carnitine [extracellular space]

55. production of 3-hydroxytetradecanoylcarnitine (C14OHc)
   (S)-3-hydroxytetradecanoyl-CoA(4-) + (R)-carnitine <-> 3-hydroxy-tetradecanoyl carnitine + coenzyme A(4-)  (cytoplasm)
   Genes: HGNC:18540 or HGNC:2328 or HGNC:2329

56. transport of 3-hydroxy-tetradecanoyl carnitine into extra cellular space (HTDCRNe)
   3-hydroxy-tetradecanoyl carnitine [cytoplasm] -> 3-hydroxy-tetradecanoyl carnitine [extracellular space]

57. production of 3-hydroxyhexadecenoylcarnitine (C161OHc)
   3-hydroxyhexadecenoylcoa + (R)-carnitine <-> 3-hydroxyhexadecenoylcarnitine + coenzyme A(4-)  (cytoplasm)
   Genes: HGNC:18540 or HGNC:2328 or HGNC:2329

58. transport of 3-hydroxyhexadecenoyl carnitine into extra cellular space (HEDCECRNe)
   3-hydroxyhexadecenoylcarnitine [cytoplasm] -> 3-hydroxyhexadecenoylcarnitine [extracellular space]

59. production of 3-hydroxy hexadecadienoyl carnitine (C162OHc)
   3-hydroxy trans7,10-hexadecadienoylcoa + (R)-carnitine <-> 3-hydroxy trans7,10-hexadecadienoyl carnitine + coenzyme A(4-)  (cytoplasm)
   Genes: HGNC:18540 or HGNC:2328 or HGNC:2329

60. excretion of C16:2OH (C162OHe)
   3-hydroxy trans7,10-hexadecadienoyl carnitine [cytoplasm] -> 3-hydroxy trans7,10-hexadecadienoyl carnitine [extracellular space]

61. production of 3-hydroxyhexadecanoylcarnitinec (C16OHc)
   (S)-3-hydroxypalmitoyl-CoA(4-) + (R)-carnitine <-> 3-hydroxyhexadecanoylcarnitine + coenzyme A(4-)  (cytoplasm)
   Genes: HGNC:18540 or HGNC:2328 or HGNC:2329

62. transport of 3-hydroxyhexadecanoyl carnitine into extra cellular space (HEXDCRNe)
   3-hydroxyhexadecanoylcarnitine [cytoplasm] -> 3-hydroxyhexadecanoylcarnitine [extracellular space]

63. production of 3-hydroxyoctadecenoylcarnitinec (C181OHc)
   3-hydroxyoctadecenoylcoa + (R)-carnitine <-> 3-hydroxy-octadecenoyl carnitine + coenzyme A(4-)  (cytoplasm)
   Genes: HGNC:18540 or HGNC:2328 or HGNC:2329

64. transport of 3-hydroxy-octadecenoyl carnitine into extra cellular space (OCTDECE1CRNe)
   3-hydroxy-octadecenoyl carnitine [cytoplasm] -> 3-hydroxy-octadecenoyl carnitine [extracellular space]

65. production of 3-hydroxyoctadecadienoylcarnitine (C182OHc)
   3-hydroxyoctadecadienoylcoa + (R)-carnitine <-> 3-hydroxyoctadecadienoylcarnitine + coenzyme A(4-)  (cytoplasm)
   Genes: HGNC:18540 or HGNC:2328 or HGNC:2329

66. transport of 3-hydroxyoctadecadienoyl carnitine into extra cellular space (HOCTDEC2CRNe)
   3-hydroxyoctadecadienoylcarnitine [cytoplasm] -> 3-hydroxyoctadecadienoylcarnitine [extracellular space]

67. production of 3-hydroxyoctadecanoylcarnitine (C18OHc)
   (S)-3-Hydroxyoctadecanoyl-CoA + (R)-carnitine <-> 3-hydroxyoctadecanoyl carnitine + coenzyme A(4-)  (cytoplasm)
   Genes: HGNC:18540 or HGNC:2328 or HGNC:2329

68. transport of 3-hydroxyoctadecanoyl carnitine into extra cellular space (HOCTDECCRNe)
   3-hydroxyoctadecanoyl carnitine [cytoplasm] -> 3-hydroxyoctadecanoyl carnitine [extracellular space]

69. production of isovalerylcarnitine (C50CPT1)
   (R)-carnitine + isovaleryl-CoA(4-) <-> coenzyme A(4-) + isovaleryl carnitine  (cytoplasm)
   Genes: HGNC:18540 or HGNC:2328 or HGNC:2329

70. production of tiglylcarnitine (C51CPT1)
   2-methylcrotonoyl-CoA(4-) + (R)-carnitine <-> tiglyl carnitine + coenzyme A(4-)  (cytoplasm)
   Genes: HGNC:18540 or HGNC:2328 or HGNC:2329

71. transport of tiglyl carnitine into the extra cellular fluid (TIGCRNe)
   tiglyl carnitine [cytoplasm] -> tiglyl carnitine [extracellular space]

72. production of octanoylcarnitine (C80CPT1)
   (R)-carnitine + octanoyl-CoA(4-) <-> O-octanoyl-L-carnitine + coenzyme A(4-)  (cytoplasm)
   Genes: HGNC:18540 or HGNC:2328 or HGNC:2329

73. transport of octanoyl carnitine into the extra cellular space (C8CRNe)
   O-octanoyl-L-carnitine [cytoplasm] -> O-octanoyl-L-carnitine [extracellular space]

74. production of glutaryl carnitine (FAOXC5C5DCc)
   (R)-carnitine + glutaryl-CoA(5-) + proton <-> glutaryl carnitine + coenzyme A(4-)  (cytoplasm)
   Genes: HGNC:18540 or HGNC:2328 or HGNC:2329

75. transport of glutaryl carnitine into the extra cellular fluid (C5DCe)
   glutaryl carnitine [cytoplasm] -> glutaryl carnitine [extracellular space]

76. transport of 11-octadecenoyl carnitine into the mitochondrial matrix (OCD11COACPT1)
   (R)-carnitine + (11E)-octadecenoyl-CoA(4-) <-> coenzyme A(4-) + 11Z-Octadecenylcarnitine  (cytoplasm)

77. transport of Octadecenoyl-CoA into mitochondrial matrix (OCTDECCPT1)
   (R)-carnitine + oleoyl-CoA(4-) <-> coenzyme A(4-) + octadecenoyl carnitine (hypothetical, position of double bond unknown)  (cytoplasm)
   Genes: HGNC:18540 or HGNC:2328 or HGNC:2329

78. transport of Octadecenoyl-CoA into mitochondrial matrix (OCTDECCACT)
   octadecenoyl carnitine (hypothetical, position of double bond unknown) [cytoplasm] <-> octadecenoyl carnitine (hypothetical, position of double bond unknown) [mitochondrion]
   Genes: HGNC:1421

79. transport of Octadecenoyl-CoA into mitochondrial matrix (OCTDECCPT2)
   coenzyme A(4-) + octadecenoyl carnitine (hypothetical, position of double bond unknown) <-> (R)-carnitine + oleoyl-CoA(4-)  (mitochondrion)
   Genes: HGNC:2330

80. Palmitoyl-CoA:L-carnitine O-palmitoyltransferase Fatty acid metabolism EC:2.3.1.21 (r0432)
   (R)-carnitine + proton + malonyl-CoA(5-) <-> O-malonylcarnitine + coenzyme A(4-)  (mitochondrion)
   Genes: HGNC:2330 or HGNC:2342

81. Beta oxidation of fatty acid (FAOXC183806m)
   5 coenzyme A(4-) + 5 water + gamma-linolenoyl-CoA(4-) + 5 NAD(1-) + 2 dioxygen -> 5 acetyl-CoA(4-) + 2 hydrogen peroxide + 5 proton + 5 NADH(2-) + octanoyl-CoA(4-)  (mitochondrion)
   Genes: HGNC:89 or HGNC:90

82. Beta oxidation of med/long chain fatty acid (FAOXC8060m)
   coenzyme A(4-) + FAD + water + NAD(1-) + octanoyl-CoA(4-) -> acetyl-CoA(4-) + FADH2(2-) + proton + hexanoyl-CoA(4-) + NADH(2-)  (mitochondrion)
   Genes: (HGNC:4801 and HGNC:4803 and HGNC:88) or (HGNC:4801 and HGNC:4803 and HGNC:89)

83. Beta oxidation of med/long chain fatty acid (FAOXC6040m)
   coenzyme A(4-) + FAD + water + hexanoyl-CoA(4-) + NAD(1-) -> acetyl-CoA(4-) + butyryl-CoA(4-) + FADH2(2-) + proton + NADH(2-)  (mitochondrion)
   Genes: (HGNC:4801 and HGNC:4803 and HGNC:88) or (HGNC:4801 and HGNC:4803 and HGNC:89) or (HGNC:4801 and HGNC:4803 and HGNC:90) or (HGNC:4801 and HGNC:4803 and HGNC:91)

84. fatty acid beta oxidation(C20-->C18)m (FAOXC200180m)
   icosanoyl-CoA + coenzyme A(4-) + FAD + water + NAD(1-) -> acetyl-CoA(4-) + FADH2(2-) + proton + NADH(2-) + stearoyl-CoA(4-)  (mitochondrion)
   Genes: (HGNC:21497 and HGNC:4801 and HGNC:4803) or (HGNC:30211 and HGNC:4801 and HGNC:4803) or (HGNC:4801 and HGNC:4803 and HGNC:88) or (HGNC:4801 and HGNC:4803 and HGNC:92)

85. fatty acid beta oxidation(C18-->C18OH)m (FAOXC18C18OHm)
   FAD + water + stearoyl-CoA(4-) -> (S)-3-Hydroxyoctadecanoyl-CoA + FADH2(2-)  (mitochondrion)
   Genes: HGNC:4801 and HGNC:92

86. transport of (S)-3-Hydroxyoctadecanoyl-CoA from mitochondria into the cytosol (HOCDACBP)
   (S)-3-Hydroxyoctadecanoyl-CoA [mitochondrion] <-> (S)-3-Hydroxyoctadecanoyl-CoA [cytoplasm]
   Genes: HGNC:2690

87. Beta oxidation of fatty acid (FAOXC2031836m)
   coenzyme A(4-) + all-cis-icosa-8,11,14-trienoyl-CoA + FAD + water + NAD(1-) -> acetyl-CoA(4-) + FADH2(2-) + proton + gamma-linolenoyl-CoA(4-) + NADH(2-)  (mitochondrion)
   Genes: (HGNC:21497 and HGNC:4801 and HGNC:4803) or (HGNC:30211 and HGNC:4801 and HGNC:4803) or (HGNC:4801 and HGNC:4803 and HGNC:88) or (HGNC:4801 and HGNC:4803 and HGNC:92)

88. fatty acid beta oxidation(C18:3-->C16:3)gm (FAOXC183C163Gm)
   coenzyme A(4-) + FAD + water + gamma-linolenoyl-CoA(4-) + NAD(1-) -> 4,7,10-hexadecatrienoylcoa + acetyl-CoA(4-) + FADH2(2-) + proton + NADH(2-)  (mitochondrion)
   Genes: HGNC:4801 and HGNC:4803 and HGNC:92

89. fatty acid beta oxidation(C16:3-->C16:4)gm (FAOXC163C164Gm)
   4,7,10-hexadecatrienoylcoa + FAD -> FADH2(2-) + 2,4,7,10-hexadecatetraenoylcoa  (mitochondrion)
   Genes: HGNC:92

90. fatty acid beta oxidation(C16:4-->C16:3)gm (FAOXC164GC163m)
   proton + 2,4,7,10-hexadecatetraenoylcoa + NADPH(4-) -> 3,7,10-hexadecatrienoylcoa + NADP(3-)  (mitochondrion)
   Genes: HGNC:2753

91. isomerization(C16:3)gm (FAOXC163Gm)
   3,7,10-hexadecatrienoylcoa -> 2,7,10-hexadecatrienoylcoa  (mitochondrion)
   Genes: HGNC:2703

92. fatty acid beta oxidation(C16:3-->C14:2)gm (FAOXC163GC142m)
   2,7,10-hexadecatrienoylcoa + coenzyme A(4-) + water + NAD(1-) -> acetyl-CoA(4-) + proton + NADH(2-) + (3E,5Z)-tetradecadienoyl-CoA(4-)  (mitochondrion)
   Genes: HGNC:4801 and HGNC:4803

93. fatty acid beta oxidation(C14:2-->C14:2OH)m (FAOXC142C142OHm)
   FAD + water + (3E,5Z)-tetradecadienoyl-CoA(4-) -> 3-hydroxy trans5,8tetradecadienoyl coa + FADH2(2-)  (mitochondrion)
   Genes: HGNC:4801 and HGNC:92

94. transport of 3-hydroxytetradeca dienoyl coa from mitochondria into cytosol (C142ACBP)
   3-hydroxy trans5,8tetradecadienoyl coa [mitochondrion] <-> 3-hydroxy trans5,8tetradecadienoyl coa [cytoplasm]
   Genes: HGNC:2690

95. fatty acid beta oxidation trans(C14:2-->C12:2)m (FAOXTC142TC122m)
   coenzyme A(4-) + FAD + water + NAD(1-) + (3E,5Z)-tetradecadienoyl-CoA(4-) -> acetyl-CoA(4-) + FADH2(2-) + proton + NADH(2-) + (3Z,6Z)-dodecadienoyl-CoA(4-)  (mitochondrion)
   Genes: HGNC:4801 and HGNC:4803 and HGNC:92

96. isomerization trans(C12:2)m (FAOXTC122m)
   4 proton + (3Z,6Z)-dodecadienoyl-CoA(4-) -> (2-trans,6-cis)-dodeca-2,6-dienoyl-CoA  (mitochondrion)
   Genes: HGNC:2703

97. Beta oxidation of long chain fatty acid (FAOXC183_6Z_9Z_12Zm)
   coenzyme A(4-) + FAD + water + gamma-linolenoyl-CoA(4-) + NAD(1-) -> acetyl-CoA(4-) + C16:3 fatty acyl-coa, derived from C18:3 + FADH2(2-) + proton + NADH(2-)  (mitochondrion)
   Genes: (HGNC:21497 and HGNC:4801 and HGNC:4803) or (HGNC:4801 and HGNC:4803 and HGNC:88) or (HGNC:4801 and HGNC:4803 and HGNC:89) or (HGNC:4801 and HGNC:4803 and HGNC:92)

98. Beta oxidation of long chain fatty acid (FAOXC163_4Z_7Z_10Zm)
   C16:3 fatty acyl-coa, derived from C18:3 + coenzyme A(4-) + FAD + water + NAD(1-) + NADPH(4-) -> acetyl-CoA(4-) + C14:2 fatty acyl-coa, derived from C18:3 + FADH2(2-) + NADH(2-) + NADP(3-)  (mitochondrion)
   Genes: (HGNC:14601 and HGNC:21497 and HGNC:2753 and HGNC:4801 and HGNC:4803) or (HGNC:14601 and HGNC:2753 and HGNC:4801 and HGNC:4803 and HGNC:88) or (HGNC:14601 and HGNC:2753 and HGNC:4801 and HGNC:4803 and HGNC:89) or (HGNC:14601 and HGNC:2753 and HGNC:4801 and HGNC:4803 and HGNC:92) or (HGNC:21497 and HGNC:2703 and HGNC:2753 and HGNC:4801 and HGNC:4803) or (HGNC:2703 and HGNC:2753 and HGNC:4801 and HGNC:4803 and HGNC:88) or (HGNC:2703 and HGNC:2753 and HGNC:4801 and HGNC:4803 and HGNC:89) or (HGNC:2703 and HGNC:2753 and HGNC:4801 and HGNC:4803 and HGNC:92)

99. Beta oxidation of long chain fatty acid (FAOXC142_5Z_8Zm)
   C14:2 fatty acyl-coa, derived from C18:3 + coenzyme A(4-) + FAD + water + NAD(1-) -> acetyl-CoA(4-) + C12:2 fatty acyl-coa, derived from C18:3 + FADH2(2-) + proton + NADH(2-)  (mitochondrion)
   Genes: (HGNC:21497 and HGNC:4801 and HGNC:4803) or (HGNC:4801 and HGNC:4803 and HGNC:88) or (HGNC:4801 and HGNC:4803 and HGNC:89) or (HGNC:4801 and HGNC:4803 and HGNC:92)

100. Beta oxidation of long chain fatty acid (FAOXC122_3Z_6Zm)
   C12:2 fatty acyl-coa, derived from C18:3 + coenzyme A(4-) + water + NAD(1-) -> acetyl-CoA(4-) + cis-dec-4-enoyl-CoA + proton + NADH(2-)  (mitochondrion)
   Genes: (HGNC:14601 and HGNC:4801 and HGNC:4803) or (HGNC:2703 and HGNC:4801 and HGNC:4803)

101. Beta oxidation of fatty acid (FAOXC101_4Zm)
   cis-dec-4-enoyl-CoA + coenzyme A(4-) + FAD + water + NAD(1-) + NADPH(4-) -> acetyl-CoA(4-) + FADH2(2-) + NADH(2-) + NADP(3-) + octanoyl-CoA(4-)  (mitochondrion)
   Genes: (HGNC:14601 and HGNC:2753 and HGNC:4801 and HGNC:4803 and HGNC:88) or (HGNC:14601 and HGNC:2753 and HGNC:4801 and HGNC:4803 and HGNC:89) or (HGNC:14601 and HGNC:2753 and HGNC:4801 and HGNC:4803 and HGNC:92) or (HGNC:2703 and HGNC:2753 and HGNC:4801 and HGNC:4803 and HGNC:88) or (HGNC:2703 and HGNC:2753 and HGNC:4801 and HGNC:4803 and HGNC:89) or (HGNC:2703 and HGNC:2753 and HGNC:4801 and HGNC:4803 and HGNC:92)

102. Beta oxidation of fatty acid (FAOXC2051843m)
   coenzyme A(4-) + water + NAD(1-) + (5Z,8Z,11Z,14Z,17Z)-icosapentaenoyl-CoA(4-) -> acetyl-CoA(4-) + proton + NADH(2-) + (6Z,9Z,12Z,15Z)-octadecatetraenoyl-CoA(4-)  (mitochondrion)
   Genes: HGNC:89 or HGNC:90

103. fatty acid beta oxidation(C18:4-->C16:4)m (FAOXC184C164m)
   coenzyme A(4-) + FAD + water + NAD(1-) + (6Z,9Z,12Z,15Z)-octadecatetraenoyl-CoA(4-) -> 4,7,10,13-hexadecatetraenoylcoa + acetyl-CoA(4-) + FADH2(2-) + proton + NADH(2-)  (mitochondrion)
   Genes: HGNC:4801 and HGNC:4803 and HGNC:92

104. fatty acid beta oxidation(C16:4-->C16:5)m (FAOXC164C165m)
   4,7,10,13-hexadecatetraenoylcoa + FAD -> FADH2(2-) + 2,4,7,10,13-hexadecapentenoylcoa  (mitochondrion)
   Genes: HGNC:92

105. fatty acid beta oxidation (C16:5-->C16:4)m (FAOXC165C164m)
   proton + 2,4,7,10,13-hexadecapentenoylcoa + NADPH(4-) -> 3,7,10,13-hexadecatetraenoylcoa + NADP(3-)  (mitochondrion)
   Genes: HGNC:2753

106. isomerization(C16:4)m (FAOXC164m)
   3,7,10,13-hexadecatetraenoylcoa -> 2,7,10,13-hexadecatetraenoylcoa  (mitochondrion)
   Genes: HGNC:2703

107. fatty acid beta oxidation(C16:4-->C14:3)m (FAOXC164C143m)
   2,7,10,13-hexadecatetraenoylcoa + coenzyme A(4-) + water + NAD(1-) -> 5,8,11-tetradecatrienoylcoa + acetyl-CoA(4-) + proton + NADH(2-)  (mitochondrion)
   Genes: HGNC:4801 and HGNC:4803

108. fatty acid beta oxidation(C14:3-->C12:3)m (FAOXC143C123m)
   5,8,11-tetradecatrienoylcoa + coenzyme A(4-) + FAD + water + NAD(1-) -> 3,6,9-dodecatrienoylcoa + acetyl-CoA(4-) + FADH2(2-) + proton + NADH(2-)  (mitochondrion)
   Genes: HGNC:4801 and HGNC:4803 and HGNC:92

109. isomerization(C12:3)m (FAOXC123m)
   3,6,9-dodecatrienoylcoa -> 2,6,9-dodecatrienoylcoa  (mitochondrion)
   Genes: HGNC:2703

110. fatty acid beta oxidation(C12:3-->C10:2)m (FAOXC123C102m)
   2,6,9-dodecatrienoylcoa + coenzyme A(4-) + water + NAD(1-) -> acetyl-CoA(4-) + 4,7-decadienoylcoa + proton + NADH(2-)  (mitochondrion)
   Genes: HGNC:3151 and HGNC:4799 and HGNC:83

111. fatty acid beta oxidation(C10:2-->C10:3)m (FAOXC102C103m)
   4,7-decadienoylcoa + FAD -> 2,4,7-decatrienoylcoa + FADH2(2-)  (mitochondrion)
   Genes: HGNC:89

112. fatty acid beta oxidation(C10:3-->C10:2)m (FAOXC103C102m)
   2,4,7-decatrienoylcoa + proton + NADPH(4-) -> 3,7-decadienoylcoa + NADP(3-)  (mitochondrion)
   Genes: HGNC:2753

113. isomerization(C10:2)m (FAOXC102m)
   3,7-decadienoylcoa -> 2,7-decadienoylcoa  (mitochondrion)
   Genes: HGNC:2703

114. fatty acid beta oxidation(C10:2-->C8:1)m (FAOXC102C81m)
   2,7-decadienoylcoa + coenzyme A(4-) + water + NAD(1-) -> acetyl-CoA(4-) + proton + NADH(2-) + 5-octenoylcoa  (mitochondrion)
   Genes: HGNC:3151 and HGNC:4799 and HGNC:83

115. fatty acid beta oxidation(C8:1-->C6:1)m (FAOXC81C61m)
   coenzyme A(4-) + FAD + water + NAD(1-) + 5-octenoylcoa -> acetyl-CoA(4-) + FADH2(2-) + proton + 3-hexenoylcoa + NADH(2-)  (mitochondrion)
   Genes: HGNC:3151 and HGNC:4799 and HGNC:83 and HGNC:89

116. isomerization(C6:1)m (FAOXC61m)
   4 proton + 3-hexenoylcoa -> trans-hex-2-enoyl-CoA  (mitochondrion)
   Genes: HGNC:2703

117. Beta oxidation of fatty acid (FAOXC184_6Z_9Z_12Z_15Zm)
   coenzyme A(4-) + FAD + water + NAD(1-) + (6Z,9Z,12Z,15Z)-octadecatetraenoyl-CoA(4-) -> acetyl-CoA(4-) + C16:4 fatty acyl-coa, derived from C18:4 + FADH2(2-) + proton + NADH(2-)  (mitochondrion)
   Genes: (HGNC:21497 and HGNC:4801 and HGNC:4803) or (HGNC:4801 and HGNC:4803 and HGNC:88) or (HGNC:4801 and HGNC:4803 and HGNC:89) or (HGNC:4801 and HGNC:4803 and HGNC:92)

118. Beta oxidation of fatty acid (FAOXC164_4Z_7Z_10Z_13Zm)
   C16:4 fatty acyl-coa, derived from C18:4 + coenzyme A(4-) + FAD + water + NAD(1-) + NADPH(4-) -> acetyl-CoA(4-) + C14:3 fatty acyl-coa, derived from C18:3 + FADH2(2-) + NADH(2-) + NADP(3-)  (mitochondrion)
   Genes: (HGNC:14601 and HGNC:21497 and HGNC:2753 and HGNC:4801 and HGNC:4803) or (HGNC:14601 and HGNC:2753 and HGNC:4801 and HGNC:4803 and HGNC:88) or (HGNC:14601 and HGNC:2753 and HGNC:4801 and HGNC:4803 and HGNC:89) or (HGNC:14601 and HGNC:2753 and HGNC:4801 and HGNC:4803 and HGNC:92) or (HGNC:21497 and HGNC:2703 and HGNC:2753 and HGNC:4801 and HGNC:4803) or (HGNC:2703 and HGNC:2753 and HGNC:4801 and HGNC:4803 and HGNC:88) or (HGNC:2703 and HGNC:2753 and HGNC:4801 and HGNC:4803 and HGNC:89) or (HGNC:2703 and HGNC:2753 and HGNC:4801 and HGNC:4803 and HGNC:92)

119. Beta oxidation of fatty acid (FAOXC143_5Z_8Z_11Zm)
   C14:3 fatty acyl-coa, derived from C18:3 + coenzyme A(4-) + FAD + water + NAD(1-) -> acetyl-CoA(4-) + C12:3 fatty acyl-coa, derived from C18:3 + FADH2(2-) + proton + NADH(2-)  (mitochondrion)
   Genes: (HGNC:21497 and HGNC:4801 and HGNC:4803) or (HGNC:4801 and HGNC:4803 and HGNC:88) or (HGNC:4801 and HGNC:4803 and HGNC:89) or (HGNC:4801 and HGNC:4803 and HGNC:92)

120. Beta oxidation of fatty acid (FAOXC123_3Z_6Z_9Zm)
   C12:3 fatty acyl-coa, derived from C18:3 + coenzyme A(4-) + water + NAD(1-) -> acetyl-CoA(4-) + C10:2 fatty acyl-coa, derived from C18:3 + proton + NADH(2-)  (mitochondrion)
   Genes: (HGNC:14601 and HGNC:4801 and HGNC:4803) or (HGNC:2703 and HGNC:4801 and HGNC:4803)

121. Beta oxidation of fatty acid (FAOXC102_4Z_7Zm)
   C10:2 fatty acyl-coa, derived from C18:3 + coenzyme A(4-) + FAD + water + NAD(1-) + NADPH(4-) -> acetyl-CoA(4-) + cis-3-octenoyl-CoA(4-) + FADH2(2-) + NADH(2-) + NADP(3-)  (mitochondrion)
   Genes: (HGNC:14601 and HGNC:2753 and HGNC:4801 and HGNC:4803 and HGNC:88) or (HGNC:14601 and HGNC:2753 and HGNC:4801 and HGNC:4803 and HGNC:89) or (HGNC:14601 and HGNC:2753 and HGNC:4801 and HGNC:4803 and HGNC:92) or (HGNC:2703 and HGNC:2753 and HGNC:4801 and HGNC:4803 and HGNC:88) or (HGNC:2703 and HGNC:2753 and HGNC:4801 and HGNC:4803 and HGNC:89) or (HGNC:2703 and HGNC:2753 and HGNC:4801 and HGNC:4803 and HGNC:92)

122. Beta oxidation of fatty acid (FAOXC81_5Zm)
   cis-3-octenoyl-CoA(4-) + coenzyme A(4-) + FAD + water + NAD(1-) -> acetyl-CoA(4-) + (Z)-hex-3-enoyl-CoA(4-) + FADH2(2-) + proton + NADH(2-)  (mitochondrion)
   Genes: (HGNC:4801 and HGNC:4803 and HGNC:88) or (HGNC:4801 and HGNC:4803 and HGNC:89)

123. Beta oxidation of fatty acid (FAOXC61_3Zm)
   (Z)-hex-3-enoyl-CoA(4-) + coenzyme A(4-) + water + NAD(1-) -> acetyl-CoA(4-) + butyryl-CoA(4-) + proton + NADH(2-)  (mitochondrion)
   Genes: (HGNC:14601 and HGNC:4801 and HGNC:4803) or (HGNC:2703 and HGNC:4801 and HGNC:4803)

124. Beta oxidation of long chain fatty acid (FAOXC2242046m)
   (7Z,10Z,13Z,16Z)-docosatetraenoyl-CoA(4-) + coenzyme A(4-) + FAD + water + NAD(1-) -> acetyl-CoA(4-) + arachidonoyl-CoA(4-) + FADH2(2-) + proton + NADH(2-)  (mitochondrion)
   Genes: (HGNC:21497 and HGNC:4801 and HGNC:4803) or (HGNC:30211 and HGNC:4801 and HGNC:4803) or (HGNC:4801 and HGNC:4803 and HGNC:88) or (HGNC:4801 and HGNC:4803 and HGNC:92)

125. Beta oxidation of long chain fatty acid (FAOXC204_5Z_8Z_11Z_14Zm)
   arachidonoyl-CoA(4-) + coenzyme A(4-) + FAD + water + NAD(1-) -> acetyl-CoA(4-) + C18:4 fatty acyl-coa + FADH2(2-) + proton + NADH(2-)  (mitochondrion)
   Genes: (HGNC:21497 and HGNC:4801 and HGNC:4803) or (HGNC:30211 and HGNC:4801 and HGNC:4803) or (HGNC:4801 and HGNC:4803 and HGNC:88) or (HGNC:4801 and HGNC:4803 and HGNC:92)

126. Beta oxidation of long chain fatty acid (FAOXC184_3Z_6Z_9Z_12Zm)
   C18:4 fatty acyl-coa + coenzyme A(4-) + water + NAD(1-) -> acetyl-CoA(4-) + C16:3 fatty acyl-coa, derived from C18:3 + proton + NADH(2-)  (mitochondrion)
   Genes: (HGNC:14601 and HGNC:4801 and HGNC:4803) or (HGNC:2703 and HGNC:4801 and HGNC:4803)

127. Beta oxidation of fatty acid (FAOXC2251836m)
   2 coenzyme A(4-) + docosa-4,7,10,13,16-pentaenoyl coenzyme A + 2 water + 2 NAD(1-) -> 2 acetyl-CoA(4-) + 2 proton + gamma-linolenoyl-CoA(4-) + 2 NADH(2-)  (mitochondrion)
   Genes: HGNC:89 or HGNC:90

128. Beta oxidation of long chain fatty acid (FAOXC226205m)
   docosahexaenoyl-CoA(4-) + coenzyme A(4-) + FAD + water + NAD(1-) + NADPH(4-) -> acetyl-CoA(4-) + FADH2(2-) + NADH(2-) + NADP(3-) + (5Z,8Z,11Z,14Z,17Z)-icosapentaenoyl-CoA(4-)  (mitochondrion)
   Genes: (HGNC:14601 and HGNC:21497 and HGNC:2753 and HGNC:4801 and HGNC:4803) or (HGNC:14601 and HGNC:2753 and HGNC:30211 and HGNC:4801 and HGNC:4803) or (HGNC:14601 and HGNC:2753 and HGNC:4801 and HGNC:4803 and HGNC:88) or (HGNC:14601 and HGNC:2753 and HGNC:4801 and HGNC:4803 and HGNC:92) or (HGNC:21497 and HGNC:2703 and HGNC:2753 and HGNC:4801 and HGNC:4803) or (HGNC:2703 and HGNC:2753 and HGNC:30211 and HGNC:4801 and HGNC:4803) or (HGNC:2703 and HGNC:2753 and HGNC:4801 and HGNC:4803 and HGNC:88) or (HGNC:2703 and HGNC:2753 and HGNC:4801 and HGNC:4803 and HGNC:92)

129. fatty acid beta oxidation(C20:5-->C18:5)m (FAOXC205C185m)
   coenzyme A(4-) + FAD + water + NAD(1-) + (5Z,8Z,11Z,14Z,17Z)-icosapentaenoyl-CoA(4-) -> 3,6,9,12,15-octadecapentenoylcoa + acetyl-CoA(4-) + FADH2(2-) + proton + NADH(2-)  (mitochondrion)
   Genes: HGNC:4801 and HGNC:4803 and HGNC:92

130. isomerization(C18:5)m (FAOXC185m)
   3,6,9,12,15-octadecapentenoylcoa -> 2,6,9,12,15-octadecapentenoylcoa  (mitochondrion)
   Genes: HGNC:2703

131. fatty acid beta oxidation(C18:5-->C16:4)m (FAOXC185C164m)
   2,6,9,12,15-octadecapentenoylcoa + coenzyme A(4-) + water + NAD(1-) -> 4,7,10,13-hexadecatetraenoylcoa + acetyl-CoA(4-) + proton + NADH(2-)  (mitochondrion)
   Genes: HGNC:4801 and HGNC:4803 and HGNC:92

132. Beta oxidation of fatty acid (FAOXC205_5Z_8Z_11Z_14Z_17Zm)
   coenzyme A(4-) + FAD + water + NAD(1-) + (5Z,8Z,11Z,14Z,17Z)-icosapentaenoyl-CoA(4-) -> acetyl-CoA(4-) + C18:5 fatty acyl-coa, derived from C20:5 + FADH2(2-) + proton + NADH(2-)  (mitochondrion)
   Genes: (HGNC:21497 and HGNC:4801 and HGNC:4803) or (HGNC:30211 and HGNC:4801 and HGNC:4803) or (HGNC:4801 and HGNC:4803 and HGNC:88) or (HGNC:4801 and HGNC:4803 and HGNC:92)